# Sulfur cycle - Paracoccus stylophorae
KEGG pathway pstl01320
Organism: Paracoccus stylophorae (Prokaryotes > Bacteria > Alphaproteobacteria > Paracoccus)
The steps and any description are KEGG's general ones. This genome's genes are matched to them by orthology.
Class: Pathway map

Sulfur is one of the six most common chemical elements CHNOPS that constitute living organisms. This map shows a biogeochemical cycle of sulfur compounds and how different microorganisms are responsible for chemical transformations under different environments including atmospheric, hydrospheric and lithospheric environments. Details of chemical reactions and responsible enzymes are shown in map00920 for Sulfur metabolism. Here chemical transformations are represented by KEGG modules, including sulfur reduction from elemental sulfur to hydrogen sulfide by sulfur-reducing bacteria and archaea, sulfide oxidation from hydrogen sulfide to elemental sulfur by sulfur-oxidizing phototrophs, sulfur oxidataion from thiosulfate to sulfate by sulfur-oxidizing chemotrophs, dissimilatory sulfate reduction by sulfate-reducing bacteria and archaea, and assimilatory sulfate reduction by both prokaryotes and eukaryotes excluding animals.

## Reactions
Sulfate => Adenylyl sulfate. ATP + Sulfate <=> Diphosphate + Adenylyl sulfate (R00529, EC 2.7.7.4). Catalysed by sulfate adenylyltransferase: JHW45_05685.
3'-Phosphoadenylyl sulfate => Sulfite. Thioredoxin + 3'-Phosphoadenylyl sulfate <=> Thioredoxin disulfide + Sulfite + Adenosine 3',5'-bisphosphate (R02021, EC 1.8.4.8). Catalysed by phosphoadenosine phosphosulfate reductase: JHW45_13460.
Sulfite => Hydrogen sulfide. Hydrogen sulfide + 3 NADP+ + 3 H2O <=> Sulfite + 3 NADPH + 3 H+ (R00858, EC 1.8.1.2). Catalysed by sulfite reductase (NADPH) hemoprotein beta-component: JHW45_13455.
Thiosulfate => Sulfate. Thiosulfate + 5 H2O + 8 Ferricytochrome c <=> 2 Sulfate + 8 Ferrocytochrome c + 10 H+ (R10151). Catalysed by sulfur-oxidizing protein SoxY: JHW45_02725.
Hydrogen sulfide => L-Cysteine. O-Acetyl-L-serine + Hydrogen sulfide <=> L-Cysteine + Acetate (R00897, EC 2.5.1.47). Catalysed by cysteine synthase: JHW45_02260, JHW45_10835.

## Modules complete in this genome
Cysteine biosynthesis, serine => cysteine (M00021)
